bin21.mdl (vicru93/Community-scale-metabolic-modelling-in-AD): superpathway of chorismate metabolism
Organism: an organism or community that the file does not name
4 reactions and 3 genes.
The model file names no subsystems; reactions are grouped by the subsystem or pathway that their identifiers have in BiGG, VMH, KEGG or MetaCyc, so a group may be only a fragment of its pathway.

1. 1,4-dihydroxy-2-naphthoate octaprenyltransferase, EC 2.5.1.74
   1-4-Dihydroxy-2-naphthoate + Farnesylfarnesylgeraniol => CO2 + PPi + 2-Demethylmenaquinol 8  (cytosol)
   Genes: bin21.fa_assembly.RAST.CDS.2350 and bin21.fa_assembly.RAST.CDS.2350_mRNA

2. GTP 7,8-8,9-dihydrolase, EC 3.5.4.16
   H2O + GTP => Formate + H+ + 7,8-Dihydroneopterin 3'-triphosphate  (cytosol)
   Genes: bin21.fa_assembly.RAST.CDS.799

3. 5-demethylubiquinone-8 methyltransferase, EC 2.1.1.64
   2-Octaprenyl-3-methyl-5-hydroxy-6-methoxy-1,4-benzoquinol + S-Adenosyl-L-methionine => S-Adenosyl-homocysteine + H+ + Ubiquinol-8  (cytosol)

4. 2-Octaprenyl-6-methoxy-benzoquinol methylase, EC 2.1.1.201
   S-Adenosyl-L-methionine + 2-Octaprenyl-6-methoxy-1,4-benzoquinol => S-Adenosyl-homocysteine + H+ + 2-Octaprenyl3-methyl-6-methoxy- 1,4-benzoquinol  (cytosol)